Path2Models BMID000000140856: Drug metabolism - other enzymes
Organism: Shewanella baltica (strain OS195)
1 reaction and 1 gene.
The model assigns no subsystems; reactions are grouped by the KEGG pathway of their KEGG reaction, so a group may be only a fragment of its pathway. Arrows are two-way because the pipeline did not curate directions.

- H(+) + 6-methylthiopurine + S-adenosyl-L-homocysteine ⇌ purine-6-thiol + S-adenosyl-L-methionine in the intracellular. S-Adenosyl-L-methionine:thiopurine S-methyltransferase (EC 2.1.1.67), encoded by MetaCyc_GH6B_4038_MONOMER.